Recon3_3 (opencobra/COBRA.papers): Retinol metabolism
Organism: Homo sapiens
3 reactions and 8 genes.
The model file names no subsystems; reactions are grouped by the subsystem or pathway that their identifiers have in BiGG, VMH, KEGG or MetaCyc, so a group may be only a fragment of its pathway.

1. Phosphatidylcholine-Retinol O-Acyltransferase, EC 2.3.1.135, 2.3.1.75
   H+ + Phosphatidylcholine + Retinol -> 2-Acyl-Sn-Glycero-3-Phosphocholine + Retinyl Ester  (cytosol)
   Genes: DGAT2 or RBP2 or RBP1 or LRAT or AWAT2 or DGAT1 or AWAT1

2. All-Trans-Retinyl Ester Acylhydrolase, 11-Cis-Retinol Forming, EC 3.1.1.64
   H2O + Retinyl Ester -> Fatty Acid 11-Cis-Retinol + 11-Cis-Retinol  (cytosol)
   Genes: RPE65

3. Phosphatidylcholine-Retinol O-Acyltransferase, EC 2.3.1.135, 2.3.1.75
   Phosphatidylcholine + 11-Cis-Retinol -> 2-Acyl-Sn-Glycero-3-Phosphocholine + 11-Cis-Retinyl-Palmitate  (cytosol)
   Genes: DGAT2 or RBP2 or RBP1 or LRAT or AWAT2 or DGAT1 or AWAT1

Genes: DGAT2, RBP2, RBP1, LRAT, AWAT2, DGAT1, AWAT1, RPE65